One subsystem of Path2Models BMID000000142361, a genome-scale metabolic model of Helicobacter pylori 2017: 17 reactions and 22 genes.
The model assigns no subsystems; reactions are grouped by the KEGG pathway of their KEGG reaction, so a group may be only a fragment of its pathway. Arrows are two-way because the pipeline did not curate directions.

reaction | equation | compartment | EC | gene rule | PMID
Acetyl-CoA:acetyl-CoA C-acetyltransferase | CoA + acetoacetyl-CoA(4-) <-> 2 acetyl-CoA(4-) | intracellular | 2.3.1.16, 2.3.1.9 | hp2017_0684 | -
pyruvate:ferredoxin 2-oxidoreductase (CoA-acetylating) | H(+) + CO(2) + reduced ferredoxin + acetyl-CoA(4-) <-> CoA + oxidized ferredoxin + pyruvate | intracellular | 1.2.7.-, 1.2.7.1 | hp2017_1060 or hp2017_1061 or hp2017_1062 or hp2017_1063 | -
ATP:pyruvate,water phosphotransferase | H2O + pyruvate + ATP <-> 2 H(+) + AMP + phosphoenolpyruvate + phosphate | intracellular | 2.7.9.2 | hp2017_0126 | -
ATP:pyruvate 2-O-phosphotransferase | pyruvate + ATP <-> H(+) + ADP + phosphoenolpyruvate | intracellular | 2.7.1.40 | hp2017_0202 or hp2017_0126 | -
NTP:pyruvate O2-phosphotransferase | pyruvate + ribonucleoside triphosphate <-> ribonucleoside diphosphate + phosphoenolpyruvate | intracellular | 2.7.1.40 | hp2017_0126 | -
Acetyl-CoA:formate C-acetyltransferase | CoA + pyruvate <-> acetyl-CoA(4-) + formate | intracellular | 1.97.1.4, 2.3.1.54 | hp2017_1060 or hp2017_1061 or hp2017_1062 or hp2017_1063 | -
acetyl-CoA:phosphate acetyltransferase | CoA + acetyl phosphate(2-) <-> acetyl-CoA(4-) + phosphate | intracellular | 2.3.1.8 | hp2017_0888 | -
Acetyl-CoA:carbon-dioxide ligase (ADP-forming) | H(+) + malonyl-CoA(5-) + ADP + phosphate <-> acetyl-CoA(4-) + ATP + bicarbonate | intracellular | 6.4.1.2 | hp2017_0541 or hp2017_0934 or hp2017_1036 or hp2017_1037 | -
acetyl-CoA:enzyme N6-(dihydrolipoyl)lysine S-acetyltransferase | dihydrolipoylprotein + acetyl-CoA(4-) <-> CoA + [Dihydrolipoyllysine-residue acetyltransferase] S-acetyldihydrolipoyllysine | intracellular | 2.3.1.12 | hp2017_1060 or hp2017_1061 or hp2017_1062 or hp2017_1063 | -
R03270 | H(+) + [Dihydrolipoyllysine-residue acetyltransferase] S-acetyldihydrolipoyllysine + Thiamine diphosphate <-> 2-Hydroxyethyl-ThPP + Enzyme N6-(lipoyl)lysine | intracellular | 1.2.4.1 | hp2017_1060 or hp2017_1061 or hp2017_1062 or hp2017_1063 | -
pyruvate:thiamin diphosphate acetaldehydetransferase (decarboxylating) | H(+) + H(+) + pyruvate + Thiamine diphosphate <-> CO(2) + 2-Hydroxyethyl-ThPP | intracellular | 1.2.4.1, 2.2.1.6, 4.1.1.1 | hp2017_1060 or hp2017_1061 or hp2017_1062 or hp2017_1063 | -
enzyme N6-(dihydrolipoyl)lysine:NAD+ oxidoreductase | H(+) + NADH(2-) + Enzyme N6-(lipoyl)lysine <-> dihydrolipoylprotein + NAD(+) | intracellular | 1.8.1.4 | hp2017_0576 or hp2017_0577 or hp2017_0578 or hp2017_0579 or hp2017_1060 or hp2017_1061 or hp2017_1062 or hp2017_1063 | -
ATP:acetate phosphotransferase | acetyl phosphate(2-) + ADP <-> acetate + ATP | intracellular | 2.7.2.1, 2.7.2.15 | hp2017_0887 | -
diphosphate:acetate phosphotransferase | acetyl phosphate(2-) + phosphate <-> diphosphate(3-) + acetate | intracellular | 2.7.2.12 | hp2017_0887 | -
Succinate:ubiquinone oxidoreductase | succinate(2-) + Ubiquinone <-> Ubiquinol + fumarate(2-) | intracellular | 1.3.5.1 | hp2017_0195 or hp2017_0196 or hp2017_0197 | -
(S)-malate hydro-lyase (fumarate-forming) | H2O + fumarate(2-) <-> (S)-malate | intracellular | 4.2.1.2 | hp2017_1284 | -
(S)-Malate:(acceptor) oxidoreductase | H(+) + FAD + (S)-malate <-> H(+) + FADH2 + oxaloacetate | intracellular | 1.1.5.4, 1.1.99.16 | hp2017_0092 | -

Subsystem: Pyruvate metabolism